Streptomycin biosynthesis in Singulisphaera acidiphila DSM 18658
Subsystem of KBase model GCF_000242455.2, a genome-scale metabolic model of Singulisphaera acidiphila DSM 18658. It holds 7 reactions and 32 genes.
The model file names no subsystems; reactions are grouped by the subsystem or pathway that their identifiers have in BiGG, VMH, KEGG or MetaCyc, so a group may be only a fragment of its pathway.

reaction | equation | compartment | EC | gene rule | PMID
rxn01675_c0: dTTP:alpha-D-glucose-1-phosphate thymidylyltransferase | Glucose-1-phosphate + TTP <-> PPi + dTDPglucose | cytosol | 2.7.7.24 | SINAC_RS37180 and SINAC_RS16045 | -
rxn01997_c0: dTDPglucose 4,6-hydro-lyase | dTDPglucose -> H2O + dTDP-4-oxo-6-deoxy-D-glucose | cytosol | 4.2.1.46 | SINAC_RS19310 and SINAC_RS19265 and SINAC_RS31640 | -
rxn02000_c0: dTDP-4-dehydro-6-deoxy-D-glucose 3,5-epimerase | dTDP-4-oxo-6-deoxy-D-glucose <-> dTDP-4-oxo-L-rhamnose | cytosol | 5.1.3.13 | SINAC_RS19260 | -
rxn02003_c0: dTDP-6-deoxy-L-mannose:NADP+ 4-oxidoreductase | NADP + dTDP-rhamnose <-> NADPH + H+ + dTDP-4-oxo-L-rhamnose | cytosol | 1.1.1.133 | SINAC_RS21695 and SINAC_RS33595 | -
rxn00883_c0: 1D-myo-Inositol 3-phosphate phosphohydrolase | H2O + Inositol 3-phosphate -> Phosphate + L-Inositol | cytosol | 3.1.3.25 | SINAC_RS14360 and SINAC_RS28485 | -
rxn00879_c0: myo-Inositol:NAD+ 2-oxidoreductase | NAD + L-Inositol <-> NADH + H+ + 2-Inosose | cytosol | 1.1.1.18 | SINAC_RS18605 and SINAC_RS35500 and SINAC_RS28265 and SINAC_RS13305 and SINAC_RS04695 and SINAC_RS04490 and SINAC_RS04925 and SINAC_RS27945 and SINAC_RS13925 and SINAC_RS28340 and SINAC_RS13700 and SINAC_RS04475 and SINAC_RS00130 and SINAC_RS22670 and SINAC_RS22765 and SINAC_RS00515 and SINAC_RS13540 and SINAC_RS30185 and SINAC_RS34205 and SINAC_RS17925 | -
rxn00216_c0: ATP:D-glucose 6-phosphotransferase | ATP + D-Glucose <-> ADP + H+ + D-glucose-6-phosphate | cytosol | 2.7.1.1, 2.7.1.2 | SINAC_RS30120 and SINAC_RS14385 | -